AGORA2 Escherichia coli KTE63: Tetrahydrobiopterin metabolism
Organism: Escherichia coli KTE63
3 reactions and 2 genes.

1. 6, 7-Dihydropteridine Reductase (DHPR), EC 1.5.1.34
   6,7-dihydrobiopterin + H+ + NADH => NAD+ + 5,6,7,8-tetrahydrobiopterin  (cytosol)
   Genes: A1SY_RS17010

2. GTP Cyclohydrolase I (GTPCI), EC 3.5.4.16
   GTP + H2O => 7,8-dihydroneopterin 3-triphosphate(4-) + Formate + H+  (cytosol)
   Genes: 1182670.3.3042_1.peg

3. NADPH:6, 7-Dihydropteridine Oxidoreductase Ec:1.5.1.34 (r0398)
   6,7-dihydrobiopterin + H+ + NADPH => NADP+ + 5,6,7,8-tetrahydrobiopterin  (cytosol)
   Genes: A1SY_RS17010

Genes: A1SY_RS17010, 1182670.3.3042_1.peg